Fatty acid metabolism - Thermophilibacter immobilis
KEGG pathway tio01212
Organism: Thermophilibacter immobilis (Prokaryotes > Bacteria > Actinomycetota > Thermophilibacter)
The steps and any description are KEGG's general ones. This genome's genes are matched to them by orthology.
Only part of this genome's gene assignments is listed here.
Class: Pathway map

Fatty acid biosynthesis, elongation (module M00083, complete in this genome)
(1) Acetyl-[acyl-carrier protein] + Malonyl-[acyl-carrier protein] => Acetoacetyl-[acp]. Acetyl-[acyl-carrier protein] + Malonyl-[acyl-carrier protein] <=> Acetoacetyl-[acp] + CO2 + Acyl-carrier protein (R04355, EC 2.3.1.179). Catalysed by 3-oxoacyl-[acyl-carrier-protein] synthase II: fabF (INP52_08805).
(2) Acetoacetyl-[acp] => (3R)-3-Hydroxybutanoyl-[acyl-carrier protein]. (3R)-3-Hydroxybutanoyl-[acyl-carrier protein] + NADP+ <=> Acetoacetyl-[acp] + NADPH + H+ (R04533, EC 1.1.1.100). Catalysed by 3-oxoacyl-[acyl-carrier protein] reductase: fabG (INP52_08810).
(3) (3R)-3-Hydroxybutanoyl-[acyl-carrier protein] => But-2-enoyl-[acyl-carrier protein]. (3R)-3-Hydroxybutanoyl-[acyl-carrier protein] <=> But-2-enoyl-[acyl-carrier protein] + H2O (R04428, EC 4.2.1.59). Catalysed by 3-hydroxyacyl-[acyl-carrier-protein] dehydratase: fabZ (INP52_08795).
(4) But-2-enoyl-[acyl-carrier protein] => Butyryl-[acp]. Butyryl-[acp] + NAD+ <=> But-2-enoyl-[acyl-carrier protein] + NADH + H+ (R04429, EC 1.3.1.9). Catalysed by enoyl-[acyl-carrier protein] reductase II: INP52_08820.
(5) Butyryl-[acp] + Malonyl-[acyl-carrier protein] => 3-Oxohexanoyl-[acp]. Butyryl-[acp] + Malonyl-[acyl-carrier protein] <=> 3-Oxohexanoyl-[acp] + CO2 + Acyl-carrier protein (R04952, EC 2.3.1.179). Catalysed by 3-oxoacyl-[acyl-carrier-protein] synthase II: fabF.
(6) 3-Oxohexanoyl-[acp] => (3R)-3-Hydroxyhexanoyl-[acyl-carrier protein]. (3R)-3-Hydroxyhexanoyl-[acyl-carrier protein] + NADP+ <=> 3-Oxohexanoyl-[acp] + NADPH + H+ (R04953, EC 1.1.1.100). Catalysed by 3-oxoacyl-[acyl-carrier protein] reductase: fabG.
(7) (3R)-3-Hydroxyhexanoyl-[acyl-carrier protein] => trans-Hex-2-enoyl-[acp]. (3R)-3-Hydroxyhexanoyl-[acyl-carrier protein] <=> trans-Hex-2-enoyl-[acp] + H2O (R04954, EC 4.2.1.59). Catalysed by 3-hydroxyacyl-[acyl-carrier-protein] dehydratase: fabZ.
(8) trans-Hex-2-enoyl-[acp] => Hexanoyl-[acp]. Hexanoyl-[acp] + NAD+ <=> trans-Hex-2-enoyl-[acp] + NADH + H+ (R04955, EC 1.3.1.9). Catalysed by enoyl-[acyl-carrier protein] reductase II: INP52_08820.
(9) Hexanoyl-[acp] + Malonyl-[acyl-carrier protein] => 3-Oxooctanoyl-[acp]. Hexanoyl-[acp] + Malonyl-[acyl-carrier protein] <=> 3-Oxooctanoyl-[acp] + CO2 + Acyl-carrier protein (R04957, EC 2.3.1.179). Catalysed by 3-oxoacyl-[acyl-carrier-protein] synthase II: fabF.
(10) 3-Oxooctanoyl-[acp] => (3R)-3-Hydroxyoctanoyl-[acyl-carrier protein]. (3R)-3-Hydroxyoctanoyl-[acyl-carrier protein] + NADP+ <=> 3-Oxooctanoyl-[acp] + NADPH + H+ (R04536, EC 1.1.1.100). Catalysed by 3-oxoacyl-[acyl-carrier protein] reductase: fabG.
(11) (3R)-3-Hydroxyoctanoyl-[acyl-carrier protein] => trans-Oct-2-enoyl-[acp]. (3R)-3-Hydroxyoctanoyl-[acyl-carrier protein] <=> trans-Oct-2-enoyl-[acp] + H2O (R04537, EC 4.2.1.59). Catalysed by 3-hydroxyacyl-[acyl-carrier-protein] dehydratase: fabZ.
(12) trans-Oct-2-enoyl-[acp] => Octanoyl-[acp]. Octanoyl-[acp] + NAD+ <=> trans-Oct-2-enoyl-[acp] + NADH + H+ (R04958, EC 1.3.1.9). Catalysed by enoyl-[acyl-carrier protein] reductase II: INP52_08820.
(13) Octanoyl-[acp] + Malonyl-[acyl-carrier protein] => 3-Oxodecanoyl-[acp]. Octanoyl-[acp] + Malonyl-[acyl-carrier protein] <=> 3-Oxodecanoyl-[acp] + CO2 + Acyl-carrier protein (R04960, EC 2.3.1.179). Catalysed by 3-oxoacyl-[acyl-carrier-protein] synthase II: fabF.
(14) 3-Oxodecanoyl-[acp] => (3R)-3-Hydroxydecanoyl-[acyl-carrier protein]. (3R)-3-Hydroxydecanoyl-[acyl-carrier protein] + NADP+ <=> 3-Oxodecanoyl-[acp] + NADPH (R04534, EC 1.1.1.100). Catalysed by 3-oxoacyl-[acyl-carrier protein] reductase: fabG.
(15) (3R)-3-Hydroxydecanoyl-[acyl-carrier protein] => trans-Dec-2-enoyl-[acp]. (3R)-3-Hydroxydecanoyl-[acyl-carrier protein] <=> trans-Dec-2-enoyl-[acp] + H2O (R04535, EC 4.2.1.59). Catalysed by 3-hydroxyacyl-[acyl-carrier-protein] dehydratase: fabZ.
(16) trans-Dec-2-enoyl-[acp] => Decanoyl-[acp]. Decanoyl-[acp] + NAD+ <=> trans-Dec-2-enoyl-[acp] + NADH + H+ (R04961, EC 1.3.1.9). Catalysed by enoyl-[acyl-carrier protein] reductase II: INP52_08820.
(17) Decanoyl-[acp] + Malonyl-[acyl-carrier protein] => 3-Oxododecanoyl-[acp]. Decanoyl-[acp] + Malonyl-[acyl-carrier protein] <=> 3-Oxododecanoyl-[acp] + CO2 + Acyl-carrier protein (R04963, EC 2.3.1.179). Catalysed by 3-oxoacyl-[acyl-carrier-protein] synthase II: fabF.
(18) 3-Oxododecanoyl-[acp] => (3R)-3-Hydroxydodecanoyl-[acyl-carrier protein]. (3R)-3-Hydroxydodecanoyl-[acyl-carrier protein] + NADP+ <=> 3-Oxododecanoyl-[acp] + NADPH + H+ (R04964, EC 1.1.1.100). Catalysed by 3-oxoacyl-[acyl-carrier protein] reductase: fabG.
(19) (3R)-3-Hydroxydodecanoyl-[acyl-carrier protein] => trans-Dodec-2-enoyl-[acp]. (3R)-3-Hydroxydodecanoyl-[acyl-carrier protein] <=> trans-Dodec-2-enoyl-[acp] + H2O (R04965, EC 4.2.1.59). Catalysed by 3-hydroxyacyl-[acyl-carrier-protein] dehydratase: fabZ.
(20) trans-Dodec-2-enoyl-[acp] => Dodecanoyl-[acyl-carrier protein]. Dodecanoyl-[acyl-carrier protein] + NAD+ <=> trans-Dodec-2-enoyl-[acp] + NADH + H+ (R04724, EC 1.3.1.9). Catalysed by enoyl-[acyl-carrier protein] reductase II: INP52_08820.
(21) Dodecanoyl-[acyl-carrier protein] + Malonyl-[acyl-carrier protein] => 3-Oxotetradecanoyl-[acp]. Dodecanoyl-[acyl-carrier protein] + Malonyl-[acyl-carrier protein] <=> 3-Oxotetradecanoyl-[acp] + CO2 + Acyl-carrier protein (R04726, EC 2.3.1.179). Catalysed by 3-oxoacyl-[acyl-carrier-protein] synthase II: fabF.
(22) 3-Oxotetradecanoyl-[acp] => (3R)-3-Hydroxytetradecanoyl-[acyl-carrier protein]. (3R)-3-Hydroxytetradecanoyl-[acyl-carrier protein] + NADP+ <=> 3-Oxotetradecanoyl-[acp] + NADPH + H+ (R04566, EC 1.1.1.100). Catalysed by 3-oxoacyl-[acyl-carrier protein] reductase: fabG.
(23) (3R)-3-Hydroxytetradecanoyl-[acyl-carrier protein] => trans-Tetradec-2-enoyl-[acp]. (3R)-3-Hydroxytetradecanoyl-[acyl-carrier protein] <=> trans-Tetradec-2-enoyl-[acp] + H2O (R04568, EC 4.2.1.59). Catalysed by 3-hydroxyacyl-[acyl-carrier-protein] dehydratase: fabZ.
(24) trans-Tetradec-2-enoyl-[acp] => Tetradecanoyl-[acp]. Tetradecanoyl-[acp] + NAD+ <=> trans-Tetradec-2-enoyl-[acp] + NADH + H+ (R04966, EC 1.3.1.9). Catalysed by enoyl-[acyl-carrier protein] reductase II: INP52_08820.
(25) Tetradecanoyl-[acp] + Malonyl-[acyl-carrier protein] => 3-Oxohexadecanoyl-[acp]. Tetradecanoyl-[acp] + Malonyl-[acyl-carrier protein] <=> 3-Oxohexadecanoyl-[acp] + CO2 + Acyl-carrier protein (R04968, EC 2.3.1.179). Catalysed by 3-oxoacyl-[acyl-carrier-protein] synthase II: fabF.
(26) 3-Oxohexadecanoyl-[acp] => (3R)-3-Hydroxypalmitoyl-[acyl-carrier protein]. (3R)-3-Hydroxypalmitoyl-[acyl-carrier protein] + NADP+ <=> 3-Oxohexadecanoyl-[acp] + NADPH + H+ (R04543, EC 1.1.1.100). Catalysed by 3-oxoacyl-[acyl-carrier protein] reductase: fabG.
(27) (3R)-3-Hydroxypalmitoyl-[acyl-carrier protein] => trans-Hexadec-2-enoyl-[acp]. (3R)-3-Hydroxypalmitoyl-[acyl-carrier protein] <=> trans-Hexadec-2-enoyl-[acp] + H2O (R04544, EC 4.2.1.59). Catalysed by 3-hydroxyacyl-[acyl-carrier-protein] dehydratase: fabZ.
(28) trans-Hexadec-2-enoyl-[acp] => Hexadecanoyl-[acp]. Hexadecanoyl-[acp] + NAD+ <=> trans-Hexadec-2-enoyl-[acp] + NADH + H+ (R04969, EC 1.3.1.9). Catalysed by enoyl-[acyl-carrier protein] reductase II: INP52_08820.

Fatty acid biosynthesis, initiation (module M00082, partly present)
(1) Acetyl-CoA => Malonyl-CoA. ATP + Acetyl-CoA + HCO3- <=> ADP + Orthophosphate + Malonyl-CoA (R00742, EC 6.4.1.2). Catalysed by acetyl-CoA carboxylase, biotin carboxylase subunit: INP52_08790; acetyl-CoA carboxylase biotin carboxyl carrier protein: accB (INP52_08800).
(2) Malonyl-CoA => Malonyl-[acyl-carrier protein]. Malonyl-CoA + Acyl-carrier protein <=> CoA + Malonyl-[acyl-carrier protein] (R01626, EC 2.3.1.39). Catalysed by [acyl-carrier-protein] S-malonyltransferase: INP52_08815.
(3) From the substrate of step 1: Acetyl-CoA => Acetyl-[acyl-carrier protein]. Reaction R01624.
(4) Acetyl-[acyl-carrier protein] + Malonyl-[acyl-carrier protein] => Acetoacetyl-[acp]. Reaction R04355 (fabF), as in step 1 of module M00083.
- Alternative to steps 3-4: Acetyl-CoA + Malonyl-[acyl-carrier protein] => Acetoacetyl-[acp]. Acetyl-CoA + Malonyl-[acyl-carrier protein] <=> Acetoacetyl-[acp] + CoA + CO2 (R10707, EC 2.3.1.180). Catalysed by 3-oxoacyl-[acyl-carrier-protein] synthase III: INP52_08830.

Further reactions
- 3-Oxohexanoyl-CoA <=> Butanoyl-CoA + Acetyl-CoA. Acetyl-CoA + Butanoyl-CoA <=> CoA + 3-Oxohexanoyl-CoA (R01177, EC 2.3.1.9). Catalysed by acetyl-CoA C-acetyltransferase: INP52_06775, INP52_07030.
- Acetoacetyl-CoA <=> Acetyl-CoA. 2 Acetyl-CoA <=> CoA + Acetoacetyl-CoA (R00238, EC 2.3.1.9). Catalysed by acetyl-CoA C-acetyltransferase: INP52_06775, INP52_07030.
- Hexadecanoic acid => Palmitoyl-CoA. ATP + Hexadecanoic acid + CoA <=> AMP + Palmitoyl-CoA + Diphosphate (R01280, EC 6.2.1.3). Catalysed by long-chain-fatty-acid---CoA ligase: INP52_06790.
- Hexadecanoyl-[acp] => 3-Oxostearoyl-[acp]. Hexadecanoyl-[acp] + Malonyl-[acyl-carrier protein] <=> 3-Oxostearoyl-[acp] + Acyl-carrier protein + CO2 (R07762, EC 2.3.1.179). Catalysed by 3-oxoacyl-[acyl-carrier-protein] synthase II: fabF.
- 3-Oxostearoyl-[acp] => (3R)-3-Hydroxyoctadecanoyl-[acyl-carrier protein]. 3-Oxostearoyl-[acp] + NADPH + H+ <=> (3R)-3-Hydroxyoctadecanoyl-[acyl-carrier protein] + NADP+ (R07763, EC 1.1.1.100). Catalysed by 3-oxoacyl-[acyl-carrier protein] reductase: fabG.
- (3R)-3-Hydroxyoctadecanoyl-[acyl-carrier protein] => (2E)-Octadecenoyl-[acp]. (3R)-3-Hydroxyoctadecanoyl-[acyl-carrier protein] <=> (2E)-Octadecenoyl-[acp] + H2O (R07764, EC 2.3.1.-, 4.2.1.-). Catalysed by 3-hydroxyacyl-[acyl-carrier-protein] dehydratase: fabZ.
- (2E)-Octadecenoyl-[acp] => Octadecanoyl-[acyl-carrier protein]. (2E)-Octadecenoyl-[acp] + NADH + H+ <=> Octadecanoyl-[acyl-carrier protein] + NAD+ (R07765, EC 1.3.1.9). Catalysed by enoyl-[acyl-carrier protein] reductase II: INP52_08820.

Modules complete in this genome
- beta-Oxidation, acyl-CoA synthesis (M00086)
- Fatty acid biosynthesis, elongation (M00083)
